Amino sugar and nucleotide sugar metabolism in Pseudoalteromonas luteoviolacea
Subsystem of KBase model GCF_001750165.1, a genome-scale metabolic model of Pseudoalteromonas luteoviolacea. It holds 12 reactions and 16 genes.
The model file names no subsystems; reactions are grouped by the subsystem or pathway that their identifiers have in BiGG, VMH, KEGG or MetaCyc, so a group may be only a fragment of its pathway.

1. N-Acetyl-D-glucosamine-6-phosphate amidohydrolase (rxn01484_c0), EC 3.5.1.25
   H2O + N-Acetyl-D-glucosamine 6-phosphate <-> Acetate + D-Glucosamine phosphate  (cytosol)
   Genes: S4054249_RS09015
   KEGG R02059

2. D-glucosamine-6-phosphate aminohydrolase (ketol isomerizing) (rxn00552_c0), EC 3.5.99.6
   H2O + D-Glucosamine phosphate -> NH3 + D-fructose-6-phosphate  (cytosol)
   Genes: S4054249_RS09025
   KEGG R00765

3. D-Glucosamine 1-phosphate 1,6-phosphomutase (rxn01485_c0), EC 5.4.2.10
   D-Glucosamine1-phosphate <-> D-Glucosamine phosphate  (cytosol)
   Genes: S4054249_RS15450
   KEGG R02060

4. UDP-N-acetylmuramate:NADP+ oxidoreductase (rxn02285_c0), EC 1.1.1.158, 1.3.1.98
   NADP + UDP-MurNAc <-> NADPH + H+ + UDP-N-acetylglucosamine enolpyruvate  (cytosol)
   Genes: S4054249_RS00610
   KEGG R03192

5. Phosphoenolpyruvate:UDP-N-acetyl-D-glucosamine 1-carboxyvinyl-transferase (rxn00461_c0), EC 2.5.1.7
   UDP-N-acetylglucosamine + Phosphoenolpyruvate <-> Phosphate + UDP-N-acetylglucosamine enolpyruvate  (cytosol)
   Genes: S4054249_RS18995
   KEGG R00660

6. chitobiose N-acetylglucosaminohydrolase (rxn00016_c0), EC 3.2.1.52
   H2O + Chitobiose -> 2 N-Acetyl-D-glucosamine  (cytosol)
   Genes: S4054249_RS24540 and S4054249_RS19975 and S4054249_RS00910 and S4054249_RS18715
   KEGG R00022

7. Acetyl-CoA:D-glucosamine-1-phosphate N-acetyltransferase (rxn03638_c0), EC 2.3.1.157
   Acetyl-CoA + D-Glucosamine1-phosphate -> CoA + H+ + N-Acetyl-D-glucosamine1-phosphate  (cytosol)
   Genes: S4054249_RS20645
   KEGG R05332

8. UTP:N-acetyl-alpha-D-glucosamine-1-phosphate uridylyltransferase (rxn00293_c0), EC 2.7.7.23
   UTP + N-Acetyl-D-glucosamine1-phosphate <-> PPi + UDP-N-acetylglucosamine  (cytosol)
   Genes: S4054249_RS20645
   KEGG R00416

9. UDP-N-acetyl-D-glucosamine 2-epimerase (rxn00292_c0), EC 3.2.1.183, 5.1.3.14
   H2O + UDP-N-acetylglucosamine -> UDP + N-Acetyl-D-mannosamine  (cytosol)
   Genes: S4054249_RS18675
   KEGG R00414

10. phosphoenolpyruvate:N-acetyl-D-mannosamine C-(1-carboxyvinyl)transferase (phosphate-hydrolysing, 2-carboxy-2-oxoethyl-forming) (rxn01316_c0), EC 2.5.1.56, 4.1.3.19
   H2O + Phosphoenolpyruvate + N-Acetyl-D-mannosamine -> Phosphate + Neu5Ac  (cytosol)
   Genes: S4054249_RS06305
   KEGG R01804

11. UDP-N-acetyl-D-glucosamine 4-epimerase (rxn00295_c0), EC 5.1.3.2, 5.1.3.7
   UDP-N-acetylglucosamine <-> UDP-N-acetyl-D-galactosamine  (cytosol)
   Genes: S4054249_RS18500 and S4054249_RS09650 and S4054249_RS19375 and S4054249_RS18575
   KEGG R00418

12. UDP-N-acetyl-D-glucosamine 2-epimerase (rxn00297_c0), EC 5.1.3.14
   UDP-N-acetylglucosamine <-> UDP-N-acetyl-D-mannosamine  (cytosol)
   Genes: S4054249_RS18675
   KEGG R00420

Genes: S4054249_RS18675, S4054249_RS18500, S4054249_RS09650, S4054249_RS19375, S4054249_RS18575, S4054249_RS09015, S4054249_RS06305, S4054249_RS09025, S4054249_RS00610, S4054249_RS18995, S4054249_RS24540, S4054249_RS19975, S4054249_RS00910, S4054249_RS18715, S4054249_RS20645, S4054249_RS15450